A KEGG organism pathway
Organism: Mycobacterium avium subsp. paratuberculosis K-10 (Prokaryotes > Bacteria > Actinomycetota > Mycobacterium)
The steps and any description are KEGG's general ones. This genome's genes are matched to them by orthology.

[Reaction sequence 1]
1. beta-D-Glucose 6-phosphate => D-Glucono-1,5-lactone 6-phosphate. beta-D-Glucose 6-phosphate + NADP+ <=> D-Glucono-1,5-lactone 6-phosphate + NADPH + H+ (R02736, EC 1.1.1.363, 1.1.1.49). Catalysed by glucose-6-phosphate 1-dehydrogenase: zwf2 (MAP_1176c), MAP_1687, zwf (MAP_2671c). Alternatively: beta-D-Glucose 6-phosphate + NAD+ <=> D-Glucono-1,5-lactone 6-phosphate + NADH + H+ (R10907, EC 1.1.1.363). Catalysed by glucose-6-phosphate 1-dehydrogenase: zwf2, MAP_1687, zwf.
2. D-Glucono-1,5-lactone 6-phosphate => 6-Phospho-D-gluconate. D-Glucono-1,5-lactone 6-phosphate + H2O <=> 6-Phospho-D-gluconate (R02035, EC 3.1.1.31). Catalysed by 6-phosphogluconolactonase: devB (MAP_1174c).
3. 6-Phospho-D-gluconate => D-Ribulose 5-phosphate. 6-Phospho-D-gluconate + NADP+ <=> D-Ribulose 5-phosphate + CO2 + NADPH + H+ (R01528, EC 1.1.1.44). Catalysed by 6-phosphogluconate dehydrogenase: gnd (MAP_1557c), gnd2 (MAP_2670c). Alternatively: 6-Phospho-D-gluconate + NAD+ <=> D-Ribulose 5-phosphate + CO2 + NADH + H+ (R10221, EC 1.1.1.343). Catalysed by 6-phosphogluconate dehydrogenase: gnd, gnd2.
4. D-Ribulose 5-phosphate <=> D-Xylulose 5-phosphate (R01529, EC 5.1.3.1). Catalysed by ribulose-phosphate 3-epimerase: rpe (MAP_1135).
5. From the product of step 3: D-Ribulose 5-phosphate <=> D-Ribose 5-phosphate. D-Ribose 5-phosphate <=> D-Ribulose 5-phosphate (R01056, EC 5.3.1.6). Catalysed by ribose 5-phosphate isomerase B: rpi (MAP_2285c).
6. D-Ribose 5-phosphate + D-Xylulose 5-phosphate <=> Sedoheptulose 7-phosphate + D-Glyceraldehyde 3-phosphate. Sedoheptulose 7-phosphate + D-Glyceraldehyde 3-phosphate <=> D-Ribose 5-phosphate + D-Xylulose 5-phosphate (R01641, EC 2.2.1.1). Catalysed by transketolase: tkt (MAP_1178c).
7. Sedoheptulose 7-phosphate + D-Glyceraldehyde 3-phosphate <=> D-Erythrose 4-phosphate + D-Fructose 6-phosphate (R08575, EC 2.2.1.2). Catalysed by transaldolase: tal (MAP_1177c).
8. D-Erythrose 4-phosphate + D-Xylulose 5-phosphate <=> D-Fructose 6-phosphate + D-Glyceraldehyde 3-phosphate. D-Fructose 6-phosphate + D-Glyceraldehyde 3-phosphate <=> D-Erythrose 4-phosphate + D-Xylulose 5-phosphate (R01067, EC 2.2.1.1). Catalysed by transketolase: tkt.
9. D-Fructose 6-phosphate <=> alpha-D-Glucose 6-phosphate. alpha-D-Glucose 6-phosphate <=> D-Fructose 6-phosphate (R13199, EC 5.3.1.9). Catalysed by glucose-6-phosphate isomerase: pgi (MAP_0891c).
10. alpha-D-Glucose 6-phosphate <=> beta-D-Glucose 6-phosphate (R02739, EC 5.3.1.9). Catalysed by glucose-6-phosphate isomerase: pgi.

[Reaction sequence 2]
1. alpha-D-Glucose => alpha-D-Glucose 6-phosphate. ATP + alpha-D-Glucose <=> ADP + alpha-D-Glucose 6-phosphate (R01786, EC 2.7.1.2). Catalysed by glucokinase: MAP_4123. Alternatively: Polyphosphate + alpha-D-Glucose <=> Polyphosphate + alpha-D-Glucose 6-phosphate (R02189, EC 2.7.1.63). Catalysed by polyphosphate glucokinase: ppgK (MAP_2819).
2. alpha-D-Glucose 6-phosphate <=> D-Fructose 6-phosphate. Reaction R13199 (pgi), as in step 9 of reaction sequence 1.
3. D-Fructose 6-phosphate => D-Fructose 1,6-bisphosphate. ATP + D-Fructose 6-phosphate <=> ADP + D-Fructose 1,6-bisphosphate (R00756, EC 2.7.1.11). Catalysed by ATP-dependent phosphofructokinase / diphosphate-dependent phosphofructokinase: pfkA (MAP_3044c).
4. D-Fructose 1,6-bisphosphate <=> Glycerone phosphate + D-Glyceraldehyde 3-phosphate (R01068, EC 4.1.2.13). Catalysed by fructose-bisphosphate aldolase, class I: MAP_4308c.
5. Glycerone phosphate <=> D-Glyceraldehyde 3-phosphate. D-Glyceraldehyde 3-phosphate <=> Glycerone phosphate (R01015, EC 5.3.1.1). Catalysed by triosephosphate isomerase (TIM): tpi (MAP_1166).
6. D-Glyceraldehyde 3-phosphate <=> 3-Phospho-D-glyceroyl phosphate. D-Glyceraldehyde 3-phosphate + Orthophosphate + NAD+ <=> 3-Phospho-D-glyceroyl phosphate + NADH + H+ (R01061, EC 1.2.1.12). Catalysed by glyceraldehyde 3-phosphate dehydrogenase (phosphorylating): gap (MAP_1164).
7. 3-Phospho-D-glyceroyl phosphate <=> 3-Phospho-D-glycerate. ATP + 3-Phospho-D-glycerate <=> ADP + 3-Phospho-D-glyceroyl phosphate (R01512, EC 2.7.2.3). Catalysed by phosphoglycerate kinase: pgk (MAP_1165).
8. 3-Phospho-D-glycerate <=> 2-Phospho-D-glycerate. 2-Phospho-D-glycerate <=> 3-Phospho-D-glycerate (R01518, EC 5.4.2.11). Catalysed by 2,3-bisphosphoglycerate-dependent phosphoglycerate mutase: gpm (MAP_3981).
9. 2-Phospho-D-glycerate <=> Phosphoenolpyruvate. 2-Phospho-D-glycerate <=> Phosphoenolpyruvate + H2O (R00658, EC 4.2.1.11). Catalysed by enolase 1/2/3: eno (MAP_0990), MAP_3133c.
10. Phosphoenolpyruvate => Pyruvate. ATP + Pyruvate <=> ADP + Phosphoenolpyruvate (R00200, EC 2.7.1.40). Catalysed by pyruvate kinase: pykA (MAP_1310).

[Reaction sequence 3]
1. Acetyl-CoA + Oxaloacetate <=> Citrate. Citrate + CoA <=> Acetyl-CoA + H2O + Oxaloacetate (R00351, EC 2.3.3.1, 2.3.3.5). Catalysed by citrate synthase: gltA1 (MAP_0295c), citA (MAP_0827c), gltA2 (MAP_0829).
2. Citrate => Isocitrate. Citrate <=> cis-Aconitate + H2O (R01325, EC 4.2.1.3). Catalysed by aconitate hydratase: acn (MAP_1201c). Then: Isocitrate <=> cis-Aconitate + H2O (R01900, EC 4.2.1.3). Catalysed by aconitate hydratase: acn. Alternatively: Citrate <=> Isocitrate (R01324, EC 4.2.1.3). Catalysed by aconitate hydratase: acn.
3. Isocitrate => 2-Oxoglutarate. Isocitrate + NADP+ <=> Oxalosuccinate + NADPH + H+ (R01899, EC 1.1.1.42). Catalysed by isocitrate dehydrogenase: icd1 (MAP_3455c), icd2 (MAP_3456c). Then: Oxalosuccinate <=> 2-Oxoglutarate + CO2 (R00268, EC 1.1.1.42). Catalysed by isocitrate dehydrogenase: icd1, icd2. Alternatively: Isocitrate + NADP+ <=> 2-Oxoglutarate + CO2 + NADPH + H+ (R00267, EC 1.1.1.42). Catalysed by isocitrate dehydrogenase: icd1, icd2.
4. 2-Oxoglutarate + Enzyme N6-(lipoyl)lysine => [Dihydrolipoyllysine-residue succinyltransferase] S-succinyldihydrolipoyllysine. 2-Oxoglutarate + Thiamin diphosphate <=> 3-Carboxy-1-hydroxypropyl-ThPP + CO2 (R00621, EC 1.2.4.2). Catalysed by multifunctional 2-oxoglutarate metabolism enzyme: sucA (MAP_2536). Then: 3-Carboxy-1-hydroxypropyl-ThPP + Enzyme N6-(lipoyl)lysine <=> [Dihydrolipoyllysine-residue succinyltransferase] S-succinyldihydrolipoyllysine + Thiamin diphosphate (R03316, EC 1.2.4.2). Catalysed by multifunctional 2-oxoglutarate metabolism enzyme: sucA. Alternatively: 2-Oxoglutarate + Enzyme N6-(lipoyl)lysine <=> [Dihydrolipoyllysine-residue succinyltransferase] S-succinyldihydrolipoyllysine + CO2 (R01700, EC 1.2.4.2). Catalysed by multifunctional 2-oxoglutarate metabolism enzyme: sucA.
5. [Dihydrolipoyllysine-residue succinyltransferase] S-succinyldihydrolipoyllysine => Succinyl-CoA + Enzyme N6-(dihydrolipoyl)lysine. Succinyl-CoA + Enzyme N6-(dihydrolipoyl)lysine <=> CoA + [Dihydrolipoyllysine-residue succinyltransferase] S-succinyldihydrolipoyllysine (R02570, EC 2.3.1.61). Catalysed by multifunctional 2-oxoglutarate metabolism enzyme: sucA.
6. Enzyme N6-(dihydrolipoyl)lysine => Enzyme N6-(lipoyl)lysine. Enzyme N6-(dihydrolipoyl)lysine + NAD+ <=> Enzyme N6-(lipoyl)lysine + NADH + H+ (R07618, EC 1.8.1.4). Catalysed by dihydrolipoyl dehydrogenase: MAP_3956.
- Alternative to steps 4-5: 2-Oxoglutarate <=> Succinyl-CoA. 2 Reduced ferredoxin + Succinyl-CoA + CO2 + 2 H+ <=> 2 Oxidized ferredoxin + 2-Oxoglutarate + CoA (R01197, EC 1.2.7.11, 1.2.7.3). Catalysed by 2-oxoglutarate/2-oxoacid ferredoxin oxidoreductase subunit alpha: MAP_2277c; 2-oxoglutarate/2-oxoacid ferredoxin oxidoreductase subunit beta: MAP_2276c.
7. Succinyl-CoA <=> Succinate. ATP + Succinate + CoA <=> ADP + Orthophosphate + Succinyl-CoA (R00405, EC 6.2.1.5). Catalysed by succinyl-CoA synthetase alpha subunit: sucD (MAP_0897); succinyl-CoA synthetase beta subunit: sucC (MAP_0896).
8. Succinate <=> Fumarate. Quinone + Succinate <=> Hydroquinone + Fumarate (R02164, EC 1.3.5.1). Catalysed by succinate dehydrogenase flavoprotein subunit: sdhA (MAP_3443), MAP_3698c; succinate dehydrogenase iron-sulfur subunit: sdhB (MAP_3444), MAP_3697c; succinate dehydrogenase cytochrome b subunit: sdhC (MAP_3441); succinate dehydrogenase membrane anchor subunit: sdhD (MAP_3442).
9. Fumarate <=> (S)-Malate. (S)-Malate <=> Fumarate + H2O (R01082, EC 4.2.1.2). Catalysed by fumarate hydratase, class II: fum (MAP_2693).
10. (S)-Malate => Oxaloacetate. (S)-Malate + NAD+ <=> Oxaloacetate + NADH + H+ (R00342, EC 1.1.1.37). Catalysed by malate dehydrogenase: mdh (MAP_2541c). Alternatively: (S)-Malate + Quinone <=> Oxaloacetate + Hydroquinone (R00361, EC 1.1.5.4). Catalysed by malate dehydrogenase (quinone): MAP_2921c.

[Reaction sequence 4 (genes listed for only part of it)]
1. Oxaloacetate + Propanoyl-CoA <=> 2-Methylcitrate. 2-Methylcitrate + CoA <=> Propanoyl-CoA + Oxaloacetate + H2O (R00931, EC 2.3.3.5). Catalysed by 2-methylcitrate synthase: gltA1.
2. 2-Methylcitrate => 2-Methyl-trans-aconitate. Reaction R11263. No gene is listed for this step.
3. 2-Methyl-trans-aconitate => (Z)-But-2-ene-1,2,3-tricarboxylate. Reaction R11264. No gene is listed for this step.
- Alternative to steps 2-3: 2-Methylcitrate => (Z)-But-2-ene-1,2,3-tricarboxylate. 2-Methylcitrate <=> (Z)-But-2-ene-1,2,3-tricarboxylate + H2O (R04424, EC 4.2.1.79). Catalysed by 2-methylcitrate dehydratase: MAP_0297c.
4. (Z)-But-2-ene-1,2,3-tricarboxylate <=> (2S,3R)-3-Hydroxybutane-1,2,3-tricarboxylate. (2S,3R)-3-Hydroxybutane-1,2,3-tricarboxylate <=> (Z)-But-2-ene-1,2,3-tricarboxylate + H2O (R04425, EC 4.2.1.99). Catalysed by aconitate hydratase A / 2-methylisocitrate dehydratase: acn.
5. (2S,3R)-3-Hydroxybutane-1,2,3-tricarboxylate <=> Succinate. (2S,3R)-3-Hydroxybutane-1,2,3-tricarboxylate <=> Pyruvate + Succinate (R00409, EC 4.1.3.30). Catalysed by isocitrate/methylisocitrate lyase: aceAb (MAP_1643), aceA (MAP_3961); methylisocitrate lyase: MAP_0296c.
6. Succinate <=> Fumarate. Reaction R02164 (sdhA, MAP_3698c, sdhB, MAP_3697c, sdhC, sdhD), as in step 8 of reaction sequence 3.
7. Fumarate <=> (S)-Malate. Reaction R01082 (fum), as in step 9 of reaction sequence 3.
8. (S)-Malate => Oxaloacetate. Reaction R00342 (mdh), as in step 10 of reaction sequence 3. Alternatively: Reaction R00361 (MAP_2921c), as in step 10 of reaction sequence 3.

[Reaction sequence 5]
1. Acetyl-CoA + Oxaloacetate <=> Citrate. Reaction R00351 (gltA1, citA, gltA2), as in step 1 of reaction sequence 3.
2. Citrate => cis-Aconitate. Reaction R01325 (acn), as in step 2 of reaction sequence 3.
3. cis-Aconitate => Isocitrate. Reaction R01900 (acn), as in step 2 of reaction sequence 3.
4. Isocitrate => Glyoxylate. Isocitrate <=> Succinate + Glyoxylate (R00479, EC 4.1.3.1). Catalysed by isocitrate/methylisocitrate lyase: aceAb, aceA.
5. Acetyl-CoA + Glyoxylate <=> (S)-Malate. (S)-Malate + CoA <=> Acetyl-CoA + H2O + Glyoxylate (R00472, EC 2.3.3.9). Catalysed by malate synthase: glcB (MAP_1549c).
6. (S)-Malate <=> Oxaloacetate. Reaction R00342 (mdh), as in step 10 of reaction sequence 3.

[Reaction sequence 6]
1. Glycine + Lipoylprotein <=> [Protein]-S8-aminomethyldihydrolipoyllysine + CO2 (R03425, EC 1.4.4.2). Catalysed by glycine cleavage system P protein (glycine dehydrogenase): gcvB (MAP_1545).
2. [Protein]-S8-aminomethyldihydrolipoyllysine + Tetrahydrofolate <=> Dihydrolipoylprotein + 5,10-Methylenetetrahydrofolate + Ammonia (R04125, EC 2.1.2.10). Catalysed by glycine cleavage system T protein (aminomethyltransferase): gcvT (MAP_1951c).
3. Dihydrolipoylprotein => Lipoylprotein. Dihydrolipoylprotein + NAD+ <=> Lipoylprotein + NADH + H+ (R03815, EC 1.8.1.4). Catalysed by dihydrolipoyl dehydrogenase: MAP_3956.
4. From the substrate of step 2: Glycine + Tetrahydrofolate => Ammonia + 5,10-Methylenetetrahydrofolate. Glycine + Tetrahydrofolate + NAD+ <=> 5,10-Methylenetetrahydrofolate + Ammonia + CO2 + NADH + H+ (R01221, EC 1.4.1.27). Catalysed by glycine cleavage system P protein (glycine dehydrogenase): gcvB; dihydrolipoyl dehydrogenase: MAP_3956; glycine cleavage system T protein (aminomethyltransferase): gcvT; glycine cleavage system H protein: gcvH (MAP_1539).

[Reaction sequence 7]
1. 3-Phospho-D-glycerate => 3-Phosphonooxypyruvate. 3-Phospho-D-glycerate + NAD+ <=> 3-Phosphonooxypyruvate + NADH + H+ (R01513, EC 1.1.1.95). Catalysed by D-3-phosphoglycerate dehydrogenase / 2-oxoglutarate reductase: serA (MAP_3033c), MAP_4194c.
2. 3-Phosphonooxypyruvate => O-Phospho-L-serine. O-Phospho-L-serine + 2-Oxoglutarate <=> 3-Phosphonooxypyruvate + L-Glutamate (R04173, EC 2.6.1.52). Catalysed by phosphoserine aminotransferase: serC (MAP_0823c).
3. O-Phospho-L-serine => L-Serine. O-Phospho-L-serine + H2O <=> L-Serine + Orthophosphate (R00582, EC 3.1.3.3). Catalysed by phosphoserine phosphatase: serB2 (MAP_3090c).

[Reaction sequence 8]
1. Propanoyl-CoA => (S)-Methylmalonyl-CoA. ATP + Propanoyl-CoA + HCO3- <=> ADP + Orthophosphate + (S)-Methylmalonyl-CoA (R01859, EC 6.4.1.3). Catalysed by propionyl-CoA carboxylase alpha subunit: accA2 (MAP_0911c); acetyl-CoA/propionyl-CoA/long-chain acyl-CoA carboxylase, biotin carboxylase, biotin carboxyl carrier protein: accA3 (MAP_3404); acetyl-CoA/propionyl-CoA carboxylase carboxyl transferase subunit: accD6 (MAP_2000); propionyl-CoA/long-chain acyl-CoA carboxylase carboxyl transferase subunit: accD5 (MAP_3399); acyl-CoA carboxylase epsilon subunit: MAP_3400.
2. (S)-Methylmalonyl-CoA => (R)-Methylmalonyl-CoA. (R)-Methylmalonyl-CoA <=> (S)-Methylmalonyl-CoA (R02765, EC 5.1.99.1). Catalysed by methylmalonyl-CoA/ethylmalonyl-CoA epimerase: MAP_2437.
3. (R)-Methylmalonyl-CoA <=> Succinyl-CoA (R00833, EC 5.4.99.2). Catalysed by methylmalonyl-CoA mutase: mutA (MAP_1225), mutB (MAP_1226); methylmalonyl-CoA mutase, N-terminal domain: MAP_0673; methylmalonyl-CoA mutase, C-terminal domain: mcmA2 (MAP_0674).

[Reaction sequence 9]
1. L-Serine => O-Acetyl-L-serine. L-Serine + Acetyl-CoA <=> O-Acetyl-L-serine + CoA (R00586, EC 2.3.1.30). Catalysed by serine O-acetyltransferase: cysE (MAP_2124).
2. O-Acetyl-L-serine + Hydrogen sulfide => L-Cysteine. O-Acetyl-L-serine + Hydrogen sulfide <=> L-Cysteine + Acetate (R00897, EC 2.5.1.47). Catalysed by cysteine synthase: MAP_0390c, cysK (MAP_2123).

[Reaction sequence 10]
1. Acetyl-CoA <=> Acetyl phosphate. Acetyl-CoA + Orthophosphate <=> CoA + Acetyl phosphate (R00230, EC 2.3.1.8). Catalysed by phosphate acetyltransferase: pta (MAP_3885).
2. Acetyl phosphate <=> Acetate. ATP + Acetate <=> ADP + Acetyl phosphate (R00315, EC 2.7.2.1). Catalysed by acetate kinase: ackA (MAP_3886).

[Reaction sequence 11 (genes listed for only part of it)]
1. CO2 + D-Ribulose 1,5-bisphosphate => 3-Phospho-D-glycerate. Reaction R00024. No gene is listed for this step.
2. 3-Phospho-D-glycerate <=> 3-Phospho-D-glyceroyl phosphate. Reaction R01512 (pgk), as in step 7 of reaction sequence 2.
3. 3-Phospho-D-glyceroyl phosphate <=> D-Glyceraldehyde 3-phosphate. Reaction R01061 (gap), as in step 6 of reaction sequence 2.
4. D-Glyceraldehyde 3-phosphate <=> Glycerone phosphate. Reaction R01015 (tpi), as in step 5 of reaction sequence 2.
5. D-Glyceraldehyde 3-phosphate + Glycerone phosphate <=> D-Fructose 1,6-bisphosphate. Reaction R01068 (MAP_4308c), as in step 4 of reaction sequence 2.
6. D-Fructose 1,6-bisphosphate => D-Fructose 6-phosphate. D-Fructose 1,6-bisphosphate + H2O <=> D-Fructose 6-phosphate + Orthophosphate (R00762, EC 3.1.3.11). Catalysed by fructose-1,6-bisphosphatase II: MAP_2692.
7. D-Fructose 6-phosphate + D-Glyceraldehyde 3-phosphate <=> D-Erythrose 4-phosphate + D-Xylulose 5-phosphate. Reaction R01067 (tkt), as in step 8 of reaction sequence 1.
8. D-Erythrose 4-phosphate + Glycerone phosphate => Sedoheptulose 1,7-bisphosphate. Sedoheptulose 1,7-bisphosphate <=> Glycerone phosphate + D-Erythrose 4-phosphate (R01829, EC 4.1.2.13). Catalysed by fructose-bisphosphate aldolase, class I: MAP_4308c.
9. From the product of step 7: D-Erythrose 4-phosphate + D-Fructose 6-phosphate <=> Sedoheptulose 7-phosphate + D-Glyceraldehyde 3-phosphate. Reaction R08575 (tal), as in step 7 of reaction sequence 1.
10. From the product of step 8: Sedoheptulose 1,7-bisphosphate => Sedoheptulose 7-phosphate. Reaction R01845. No gene is listed for this step.
11. Sedoheptulose 7-phosphate + D-Glyceraldehyde 3-phosphate <=> D-Ribose 5-phosphate + D-Xylulose 5-phosphate. Reaction R01641 (tkt), as in step 6 of reaction sequence 1.
12. D-Ribose 5-phosphate <=> D-Ribulose 5-phosphate. Reaction R01056 (rpi), as in step 5 of reaction sequence 1.
13. From the product of step 11: D-Xylulose 5-phosphate <=> D-Ribulose 5-phosphate. Reaction R01529 (rpe), as in step 4 of reaction sequence 1.
14. D-Ribulose 5-phosphate => D-Ribulose 1,5-bisphosphate. Reaction R01523. No gene is listed for this step.

[Reaction sequence 12 (genes listed for only part of it)]
1. Acetyl-CoA <=> Pyruvate. 2 Reduced ferredoxin + Acetyl-CoA + CO2 + 2 H+ <=> 2 Oxidized ferredoxin + Pyruvate + CoA (R01196, EC 1.2.7.11). Catalysed by 2-oxoglutarate/2-oxoacid ferredoxin oxidoreductase subunit alpha: MAP_2277c; 2-oxoglutarate/2-oxoacid ferredoxin oxidoreductase subunit beta: MAP_2276c.
2. Pyruvate => Phosphoenolpyruvate. ATP + Pyruvate + Orthophosphate <=> AMP + Phosphoenolpyruvate + Diphosphate (R00206, EC 2.7.9.1). Catalysed by pyruvate, orthophosphate dikinase: ppdK (MAP_2664).
3. Phosphoenolpyruvate => Oxaloacetate. Orthophosphate + Oxaloacetate <=> H2O + Phosphoenolpyruvate + CO2 (R00345, EC 4.1.1.31). Catalysed by phosphoenolpyruvate carboxylase: ppc (MAP_1169).
- Alternative to steps 2-3: Pyruvate => Oxaloacetate. ATP + Pyruvate + HCO3- <=> ADP + Orthophosphate + Oxaloacetate (R00344, EC 6.4.1.1). Catalysed by pyruvate carboxylase: pca (MAP_0294c).
4. Oxaloacetate <=> (S)-Malate. Reaction R00342 (mdh), as in step 10 of reaction sequence 3.
5. (S)-Malate <=> Fumarate. Reaction R01082 (fum), as in step 9 of reaction sequence 3.
6. Fumarate <=> Succinate. Reaction R02164 (sdhA, MAP_3698c, sdhB, MAP_3697c, sdhC, sdhD), as in step 8 of reaction sequence 3.
7. Succinate <=> Succinyl-CoA. Reaction R00405 (sucD, sucC), as in step 7 of reaction sequence 3.
8. Succinyl-CoA <=> 2-Oxoglutarate. Reaction R01197 (MAP_2277c, MAP_2276c), as in the alternative to steps 4-5 of reaction sequence 3.
9. 2-Oxoglutarate <=> Isocitrate. Reaction R00267 (icd1, icd2), as in step 3 of reaction sequence 3.
10. Isocitrate => cis-Aconitate. Reaction R01900 (acn), as in step 2 of reaction sequence 3.
11. cis-Aconitate => Citrate. Reaction R01325 (acn), as in step 2 of reaction sequence 3.
12. Citrate => (3S)-Citryl-CoA. Reaction R01322. No gene is listed for this step.
13. (3S)-Citryl-CoA => Oxaloacetate + Acetyl-CoA. Reaction R00354. No gene is listed for this step.

[Further reactions]
- Acetyl-CoA => Malonyl-CoA. ATP + Acetyl-CoA + HCO3- <=> ADP + Orthophosphate + Malonyl-CoA (R00742, EC 6.4.1.2). Catalysed by acetyl-CoA carboxylase biotin carboxyl carrier protein: MAP_3322c; acetyl-CoA/propionyl-CoA/long-chain acyl-CoA carboxylase, biotin carboxylase, biotin carboxyl carrier protein: accA3; acetyl-CoA/propionyl-CoA carboxylase carboxyl transferase subunit: accD6.
- 3-Hydroxypropionyl-CoA => Propenoyl-CoA. 3-Hydroxypropionyl-CoA <=> Propenoyl-CoA + H2O (R03045, EC 4.2.1.17). Catalysed by 3-hydroxyacyl-CoA dehydrogenase / enoyl-CoA hydratase / 3-hydroxybutyryl-CoA epimerase: fadB (MAP_0790), fadB (MAP_1715).
- 2-Methylfumaryl-CoA <=> 3-Methylfumaryl-CoA (R09283, EC 5.4.1.3). Catalysed by 2-methylfumaryl-CoA isomerase: MAP_2406c.
- Crotonoyl-CoA <=> (S)-3-Hydroxybutanoyl-CoA. (S)-3-Hydroxybutanoyl-CoA <=> Crotonoyl-CoA + H2O (R03026, EC 4.2.1.17). Catalysed by 3-hydroxyacyl-CoA dehydrogenase / enoyl-CoA hydratase / 3-hydroxybutyryl-CoA epimerase: fadB.
- (S)-3-Hydroxybutanoyl-CoA <=> Acetoacetyl-CoA. (S)-3-Hydroxybutanoyl-CoA + NAD+ <=> Acetoacetyl-CoA + NADH + H+ (R01975, EC 1.1.1.35). Catalysed by 3-hydroxyacyl-CoA dehydrogenase / enoyl-CoA hydratase / 3-hydroxybutyryl-CoA epimerase: fadB.
- Acetoacetyl-CoA <=> Acetyl-CoA. 2 Acetyl-CoA <=> CoA + Acetoacetyl-CoA (R00238, EC 2.3.1.16, 2.3.1.9). Catalysed by acetyl-CoA C-acetyltransferase: fadA6 (MAP_0510), fadA5 (MAP_0521c), MAP_0542c, MAP_0686, fadA (MAP_0789), MAP_0898, MAP_1021c, MAP_1577, fadA (MAP_1714), MAP_2060c, MAP_2384, fadA3 (MAP_2407c), fadA4 (MAP_2436c), fadA2 (MAP_3693).
- (2S)-Ethylmalonyl-CoA <=> (2R)-Ethylmalonyl-CoA (R09979, EC 5.1.99.1). Catalysed by methylmalonyl-CoA/ethylmalonyl-CoA epimerase: MAP_2437.
- Hydrogen peroxide => Oxygen. 2 Hydrogen peroxide <=> Oxygen + 2 H2O (R00009, EC 1.11.1.6). Catalysed by catalase: MAP_1725c, MAP_2744c, catB (MAP_3236), MAP_3682, MAP_3683.
- Glycine => L-Serine. 5,10-Methylenetetrahydrofolate + Glycine + H2O <=> Tetrahydrofolate + L-Serine (R00945, EC 2.1.2.1). Catalysed by glycine hydroxymethyltransferase: glyA (MAP_2699c).
- (S)-Malate <=> Pyruvate. (S)-Malate + NAD+ <=> Pyruvate + CO2 + NADH + H+ (R00214, EC 1.1.1.38). Catalysed by malate dehydrogenase (oxaloacetate-decarboxylating): MAP_2540c.
- 5,10-Methylenetetrahydromethanopterin => 5-Methyl-5,6,7,8-tetrahydromethanopterin. 5,10-Methylenetetrahydromethanopterin + Reduced coenzyme F420 <=> 5-Methyl-5,6,7,8-tetrahydromethanopterin + Coenzyme F420 (R04464, EC 1.5.98.2). Catalysed by 5,10-methylenetetrahydromethanopterin reductase: MAP_0675.
- Acetate => Acetyl-CoA. ATP + Acetate + CoA <=> AMP + Diphosphate + Acetyl-CoA (R00235, EC 6.2.1.1). Catalysed by acetyl-CoA synthetase: acs (MAP_0407c).
- 10-Formyltetrahydrofolate => 5,10-Methenyltetrahydrofolate. 5,10-Methenyltetrahydrofolate + H2O <=> 10-Formyltetrahydrofolate + H+ (R01655, EC 3.5.4.9). Catalysed by methylenetetrahydrofolate dehydrogenase (NADP+) / methenyltetrahydrofolate cyclohydrolase: folD (MAP_3463c).
- 5,10-Methenyltetrahydrofolate => 5,10-Methylenetetrahydrofolate. 5,10-Methylenetetrahydrofolate + NADP+ <=> 5,10-Methenyltetrahydrofolate + NADPH (R01220, EC 1.5.1.5). Catalysed by methylenetetrahydrofolate dehydrogenase (NADP+) / methenyltetrahydrofolate cyclohydrolase: folD.
- Propanoyl-CoA => Propenoyl-CoA. Propanoyl-CoA + Oxygen <=> Propenoyl-CoA + Hydrogen peroxide (R12356, EC 1.3.3.6). Catalysed by acyl-CoA oxidase: MAP_2101.
- 3-Oxopropanoate => Acetyl-CoA. 3-Oxopropanoate + CoA + NAD+ <=> Acetyl-CoA + CO2 + NADH + H+ (R00705, EC 1.2.1.18, 1.2.1.27). Catalysed by malonate-semialdehyde dehydrogenase (acetylating) / methylmalonate-semialdehyde dehydrogenase: mmsA (MAP_4215c).
- 3-Oxopropanoate => Acetyl-CoA. 3-Oxopropanoate + CoA + NADP+ <=> Acetyl-CoA + CO2 + NADPH + H+ (R00706, EC 1.2.1.18). Catalysed by malonate-semialdehyde dehydrogenase (acetylating) / methylmalonate-semialdehyde dehydrogenase: mmsA.
- D-Ribose 5-phosphate <=> 5-Phospho-alpha-D-ribose 1-diphosphate. ATP + D-Ribose 5-phosphate <=> AMP + 5-Phospho-alpha-D-ribose 1-diphosphate (R01049, EC 2.7.6.1). Catalysed by ribose-phosphate pyrophosphokinase: prsA (MAP_0983c).
- Pyruvate => Acetyl-CoA. Pyruvate + CoA + NAD+ <=> Acetyl-CoA + CO2 + NADH + H+ (R00209, EC 1.2.1.104). Catalysed by pyruvate dehydrogenase E1 component: aceE (MAP_1994); dihydrolipoyl dehydrogenase: MAP_3956; pyruvate dehydrogenase E2 component (dihydrolipoyllysine-residue acetyltransferase): sucB (MAP_1956).
- Butanoyl-CoA => Crotonoyl-CoA. Butanoyl-CoA + FAD <=> FADH2 + Crotonoyl-CoA (R01175, EC 1.3.3.6). Catalysed by acyl-CoA oxidase: MAP_2101.
- (S)-3-Hydroxybutanoyl-CoA <=> Acetoacetyl-CoA. (S)-3-Hydroxybutanoyl-CoA + NADP+ <=> Acetoacetyl-CoA + NADPH + H+ (R01976, EC 1.1.1.157). Catalysed by 3-hydroxybutyryl-CoA dehydrogenase: fadB2 (MAP_3962).
- 2-Oxoglutarate => Succinyl-CoA. 2-Oxoglutarate + CoA + NAD+ <=> Succinyl-CoA + CO2 + NADH + H+ (R08549, EC 1.2.1.105). Catalysed by dihydrolipoyl dehydrogenase: MAP_3956; multifunctional 2-oxoglutarate metabolism enzyme: sucA.
- alpha-D-Glucose 6-phosphate <=> beta-D-Fructose 6-phosphate (R02740, EC 5.3.1.9). Catalysed by glucose-6-phosphate isomerase: pgi.
- L-Serine => Ammonia + Pyruvate. L-Serine <=> Pyruvate + Ammonia (R00220, EC 4.3.1.19). Catalysed by threonine dehydratase: ilvA (MAP_1264).
- Formate => CO2. Formate + NAD+ <=> H+ + CO2 + NADH (R00519, EC 1.17.1.9). Catalysed by formate dehydrogenase: MAP_3680c; formate dehydrogenase major subunit: MAP_0367, MAP_0368; formate dehydrogenase iron-sulfur subunit: MAP_0369.
- D-Gluconic acid => 6-Phospho-D-gluconate. ATP + D-Gluconic acid <=> ADP + 6-Phospho-D-gluconate (R01737, EC 2.7.1.12). Catalysed by gluconokinase: MAP_1778c.
- Formaldehyde => Formate. S-(Hydroxymethyl)glutathione + NAD+ <=> S-Formylglutathione + NADH + H+ (R06983, EC 1.1.1.284). Catalysed by S-(hydroxymethyl)glutathione dehydrogenase / alcohol dehydrogenase: adhB (MAP_0595c).

The pathway described above: Carbon metabolism - Mycobacterium avium subsp. paratuberculosis K-10
KEGG pathway mpa01200
Class: Pathway map

Carbon metabolism is the most basic aspect of life. This map presents an overall view of central carbon metabolism, where the number of carbons is shown for each compound denoted by a circle, excluding a cofactor (CoA, CoM, THF, or THMPT) that is replaced by an asterisk. The map contains carbon utilization pathways of glycolysis (map00010), pentose phosphate pathway (map00030), and citrate cycle (map00020), and six known carbon fixation pathways (map00710 and map00720) as well as some pathways of methane metabolism (map00680). The six carbon fixation pathways are: (1) reductive pentose phosphate cycle (Calvin cycle) in plants and cyanobacteria that perform oxygenic photosynthesis, (2) reductive citrate cycle in photosynthetic green sulfur bacteria and some chemolithoautotrophs, (3) 3-hydroxypropionate bi-cycle in photosynthetic green nonsulfur bacteria, two variants of 4-hydroxybutyrate pathways in Crenarchaeota called (4) hydroxypropionate-hydroxybutyrate cycle and (5) dicarboxylate-hydroxybutyrate cycle, and (6) reductive acetyl-CoA pathway in methanogenic bacteria.

[Modules complete in this genome]
- Serine biosynthesis, glycerate-3P => serine (M00020)
- Cysteine biosynthesis, serine => cysteine (M00021)
- Citrate cycle, first carbon oxidation, oxaloacetate => 2-oxoglutarate (M00010)
- Citrate cycle, second carbon oxidation, 2-oxoglutarate => oxaloacetate (M00011)
- Glyoxylate cycle (M00012)
- Glycolysis, core module involving three-carbon compounds (M00002)
- Pentose phosphate pathway (Pentose phosphate cycle) (M00004)
- PRPP biosynthesis, ribose-5P => PRPP (M00005)
- Pentose phosphate pathway, oxidative phase, glucose-6P => ribulose-5P (M00006)
- Glycolysis (Embden-Meyerhof pathway), glucose => pyruvate (M00001)
- Pentose phosphate pathway, non-oxidative phase, fructose-6P => ribose-5P (M00007)
- Citrate cycle (TCA cycle, Krebs cycle) (M00009)
- Propanoyl-CoA metabolism, propanoyl-CoA => succinyl-CoA (M00741)
- Glycine cleavage system (M00621)
- Phosphate acetyltransferase-acetate kinase pathway, acetyl-CoA => acetate (M00579)
- CAM (Crassulacean acid metabolism), dark (M00168)
- Pyruvate oxidation, pyruvate => acetyl-CoA (M00307)
- Methylcitrate cycle (M00982)
